Pathway: Amino sugar and nucleotide sugar metabolism - Staphylococcus aureus 502A
KEGG pathway saud00520
Organism: Staphylococcus aureus 502A (Prokaryotes > Bacteria > Bacilli > Staphylococcus)
Derived from the reference map by orthology, which does not show that the pathway is active here.
Class: Metabolism > Glycan biosynthesis and metabolism

UDP-MurNAc biosynthesis, Fru-6P => UDP-MurNAc (module M00995, complete in this genome):
(1) D-Fructose 6-phosphate => D-Glucosamine 6-phosphate. L-Glutamine + D-Fructose 6-phosphate <=> L-Glutamate + D-Glucosamine 6-phosphate (R00768, EC 2.6.1.16). Catalysed by glutamine---fructose-6-phosphate transaminase (isomerizing): CH52_08210.
(2) D-Glucosamine 6-phosphate <=> alpha-D-Glucosamine 1-phosphate. alpha-D-Glucosamine 1-phosphate <=> D-Glucosamine 6-phosphate (R02060, EC 5.4.2.10). Catalysed by phosphoglucosamine mutase: CH52_08180.
(3) alpha-D-Glucosamine 1-phosphate => N-Acetyl-alpha-D-glucosamine 1-phosphate. Acetyl-CoA + alpha-D-Glucosamine 1-phosphate <=> CoA + N-Acetyl-alpha-D-glucosamine 1-phosphate (R05332, EC 2.3.1.157). Catalysed by bifunctional UDP-N-acetylglucosamine pyrophosphorylase / glucosamine-1-phosphate N-acetyltransferase: glmU (CH52_03340).
(4) N-Acetyl-alpha-D-glucosamine 1-phosphate => UDP-N-acetyl-alpha-D-glucosamine. UTP + N-Acetyl-alpha-D-glucosamine 1-phosphate <=> Diphosphate + UDP-N-acetyl-alpha-D-glucosamine (R00416, EC 2.7.7.23). Catalysed by bifunctional UDP-N-acetylglucosamine pyrophosphorylase / glucosamine-1-phosphate N-acetyltransferase: glmU.
(5) UDP-N-acetyl-alpha-D-glucosamine => UDP-N-acetyl-3-(1-carboxyvinyl)-D-glucosamine. Phosphoenolpyruvate + UDP-N-acetyl-alpha-D-glucosamine <=> UDP-N-acetyl-3-(1-carboxyvinyl)-D-glucosamine + Orthophosphate (R00660, EC 2.5.1.7). Catalysed by UDP-N-acetylglucosamine 1-carboxyvinyltransferase: CH52_08340, CH52_08460.
(6) UDP-N-acetyl-3-(1-carboxyvinyl)-D-glucosamine => UDP-N-acetylmuramate. UDP-N-acetylmuramate + NAD+ <=> UDP-N-acetyl-3-(1-carboxyvinyl)-D-glucosamine + NADH + H+ (R03191, EC 1.3.1.98). Catalysed by UDP-N-acetylmuramate dehydrogenase: murB (CH52_02080). Alternatively: UDP-N-acetylmuramate + NADP+ <=> UDP-N-acetyl-3-(1-carboxyvinyl)-D-glucosamine + NADPH + H+ (R03192, EC 1.3.1.98). Catalysed by UDP-N-acetylmuramate dehydrogenase: murB.

UDP-Glc biosynthesis, Glc => UDP-Glc (module M00549, complete in this genome):
(1) alpha-D-Glucose => alpha-D-Glucose 6-phosphate. ATP + alpha-D-Glucose <=> ADP + alpha-D-Glucose 6-phosphate (R01786, EC 2.7.1.2). Catalysed by glucokinase: CH52_11335.
(2) alpha-D-Glucose 6-phosphate <=> D-Glucose 1-phosphate. D-Glucose 1-phosphate <=> alpha-D-Glucose 6-phosphate (R00959, EC 5.4.2.2). Catalysed by phosphoglucomutase: CH52_06535.
(3) D-Glucose 1-phosphate <=> UDP-glucose. UTP + D-Glucose 1-phosphate <=> Diphosphate + UDP-glucose (R00289, EC 2.7.7.9). Catalysed by UTP--glucose-1-phosphate uridylyltransferase: CH52_06495.

Further reactions:
* D-Fructose 6-phosphate <=> D-Mannose 6-phosphate. D-Mannose 6-phosphate <=> D-Fructose 6-phosphate (R00772, EC 5.3.1.8). Catalysed by mannose-6-phosphate isomerase: CH52_05795, CH52_08245.
* UDP-glucose <=> UDP-alpha-D-galactose (R00291, EC 5.1.3.2). Catalysed by UDP-glucose 4-epimerase: CH52_05085.
* D-Glucosamine 6-phosphate => D-Fructose 6-phosphate. D-Glucosamine 6-phosphate + H2O <=> D-Fructose 6-phosphate + Ammonia (R00765, EC 3.5.99.6). Catalysed by glucosamine-6-phosphate deaminase: CH52_02910.
* UDP-N-acetyl-alpha-D-glucosamine <=> UDP-N-acetyl-D-mannosamine (R00420, EC 5.1.3.14). Catalysed by UDP-N-acetylglucosamine 2-epimerase (non-hydrolysing): CH52_04905, CH52_08405.
* N-Acetyl-D-mannosamine 6-phosphate <=> N-Acetyl-D-glucosamine 6-phosphate. N-Acetyl-D-glucosamine 6-phosphate <=> N-Acetyl-D-mannosamine 6-phosphate (R02087, EC 5.1.3.9). Catalysed by N-acylglucosamine-6-phosphate 2-epimerase: CH52_04135.
* N-Acetyl-D-glucosamine 6-phosphate => D-Glucosamine 6-phosphate. N-Acetyl-D-glucosamine 6-phosphate + H2O <=> D-Glucosamine 6-phosphate + Acetate (R02059, EC 3.5.1.25). Catalysed by N-acetylglucosamine-6-phosphate deacetylase: CH52_02260.
* N-Acetyl-D-glucosamine => N-Acetyl-D-glucosamine 6-phosphate. Protein N(pi)-phospho-L-histidine + N-Acetyl-D-glucosamine <=> Protein histidine + N-Acetyl-D-glucosamine 6-phosphate (R05199, EC 2.7.1.193). Catalysed by sugar PTS system EIIA component: CH52_11955; N-acetylglucosamine PTS system EIICBA or EIICB component: CH52_10480.
* N-Acetylmuramic acid 6-phosphate <=> N-Acetyl-D-glucosamine 6-phosphate. (R)-Lactate + N-Acetyl-D-glucosamine 6-phosphate <=> N-Acetylmuramic acid 6-phosphate + H2O (R08555, EC 4.2.1.126). Catalysed by N-acetylmuramic acid 6-phosphate etherase: murQ (CH52_04765).
* N-Acetylmuramate => N-Acetylmuramic acid 6-phosphate. N-Acetylmuramate + Protein N(pi)-phospho-L-histidine <=> N-Acetylmuramic acid 6-phosphate + Protein histidine (R08559, EC 2.7.1.192). Catalysed by sugar PTS system EIIA component: CH52_11955.
* alpha-D-Glucose 6-phosphate <=> beta-D-Fructose 6-phosphate (R02740, EC 5.3.1.9). Catalysed by glucose-6-phosphate isomerase: CH52_01065.
* alpha-D-Glucose 6-phosphate <=> D-Fructose 6-phosphate (R13199, EC 5.3.1.9). Catalysed by glucose-6-phosphate isomerase: CH52_01065.
* D-Fructose => D-Fructose 6-phosphate. ATP + D-Fructose <=> ADP + D-Fructose 6-phosphate (R00760, EC 2.7.1.4). Catalysed by fructokinase: CH52_08800.
* D-Glucose => alpha-D-Glucose 6-phosphate. Protein N(pi)-phospho-L-histidine + D-Glucose <=> Protein histidine + alpha-D-Glucose 6-phosphate (R02738, EC 2.7.1.199). Catalysed by sugar PTS system EIIA component: CH52_11955; maltose/glucose PTS system EIICB component: CH52_04515; glucose PTS system EIICBA or EIICB component: CH52_04775, CH52_06310.

Modules complete in this genome:
* UDP-Glc biosynthesis, Glc => UDP-Glc (M00549)
* UDP-GlcNAc biosynthesis, prokaryotes, Fru-6P => UDP-GlcNAc (M00909)
* UDP-MurNAc biosynthesis, Fru-6P => UDP-MurNAc (M00995)
